70255.0 (lanl/friendlyNets): beta-Alanine metabolism
Organism: Staphylococcus condimenti
3 reactions and 4 genes.
The model file names no subsystems; reactions are grouped by the subsystem or pathway that their identifiers have in BiGG, VMH, KEGG or MetaCyc, so a group may be only a fragment of its pathway.

1. L-aspartate 1-carboxy-lyase (beta-alanine-forming), EC 4.1.1.11, 4.1.1.15
   L-Aspartate + H+ => beta-Alanine + CO2  (cytosol)
   Genes: panD

2. 3-aminopropanal:NAD+ oxidoreductase, EC 1.2.1.-, 1.2.1.19, 1.2.1.3
   NADH + 2 H+ + beta-Alanine <=> 3-Aminopropanal + H2O + NAD  (cytosol)
   Genes: EL167_RS04805 or EL167_RS04235

3. (R)-Pantoate:beta-alanine ligase (AMP-forming), EC 6.3.2.1
   ATP + beta-Alanine + Pantoate => PPi + AMP + 2 H+ + PAN  (cytosol)
   Genes: panC